Unknown_SEED_model (felipeg210303/B.-subtilis-FBA): genome-scale metabolic model of an organism or community that the file does not name
File iBsu1103v2.xml in the GitHub repository felipeg210303/B.-subtilis-FBA.

The model has 1700 reactions, 1641 metabolites and 1107 genes. Metabolites by compartment: cytosol 1143, extracellular space 249, extracellular 249.
The model file names no subsystems; reactions are grouped by the subsystem or pathway that their identifiers have in BiGG, VMH, KEGG or MetaCyc, so a group may be only a fragment of its pathway.

Subsystems (reactions, genes):
- Reactions with no subsystem: 416, 301
- Transport: 280, 253
- Exchange and demand reactions: 249, 0
- Purine metabolism: 67, 51
- Pyrimidine metabolism: 61, 38
- Fatty acid biosynthesis: 39, 15
- Cysteine and methionine metabolism: 24, 24
- Arginine and proline metabolism: 24, 31
- Glycine, serine and threonine metabolism: 24, 25
- Valine, leucine and isoleucine degradation: 22, 19
- Pentose and glucuronate interconversions: 20, 23
- Glycolysis / Gluconeogenesis: 20, 30
- Pentose phosphate pathway: 19, 18
- Amino sugar and nucleotide sugar metabolism: 19, 16
- Phenylalanine, tyrosine and tryptophan biosynthesis: 19, 20
- Fatty acid elongation: 18, 6
- Histidine metabolism: 17, 21
- Alanine, aspartate and glutamate metabolism: 17, 26
- Glyoxylate and dicarboxylate metabolism: 15, 23
- Porphyrin and chlorophyll metabolism: 14, 19
- Nicotinate and nicotinamide metabolism: 13, 13
- Galactose metabolism: 12, 9
- Citrate cycle (TCA cycle): 12, 12
- Starch and sucrose metabolism: 11, 14
- Terpenoid backbone biosynthesis: 11, 10
- Pantothenate and CoA biosynthesis: 10, 12
- Folate biosynthesis: 10, 12
- Valine, leucine and isoleucine biosynthesis: 10, 7
- Lysine biosynthesis: 10, 10
- Ubiquinone and other terpenoid-quinone biosynthesis: 9, 11
- Riboflavin metabolism: 9, 8
- Pyruvate metabolism: 9, 17
- Glycerophospholipid metabolism: 9, 7
- Methane metabolism: 7, 8
- Thiamine metabolism: 7, 7
- Propanoate metabolism: 7, 7
- Butanoate metabolism: 7, 9
- Fructose and mannose metabolism: 7, 7
- One carbon pool by folate: 7, 4
- Lysine degradation: 5, 8
- Inositol phosphate metabolism: 5, 4
- Streptomycin biosynthesis: 5, 6
- Ascorbate and aldarate metabolism: 4, 3
- Vitamin B6 metabolism: 4, 4
- Nitrogen metabolism: 4, 6
- Metabolism of xenobiotics by cytochrome P450: 4, 1
- Phenylalanine metabolism: 4, 5
- Naphthalene degradation: 4, 2
- Peptidoglycan biosynthesis: 4, 4
- Biotin metabolism: 4, 4
- Synthesis and degradation of ketone bodies: 4, 5
- Glycerolipid metabolism: 4, 10
- Sulfur metabolism: 3, 5
- Lipoic acid metabolism: 3, 4
- Carotenoid biosynthesis: 3, 1
- Biosynthesis of siderophore group nonribosomal peptides: 3, 4
- D-Glutamine and D-glutamate metabolism: 3, 3
- Fatty Acid Degradation: 3, 6
- beta-Alanine metabolism: 3, 3
- superpathway of chorismate metabolism: 3, 3
- Xylene degradation: 2, 2
- long-chain fatty acid activation: 2, 6
- muropeptide degradation: 2, 2
- Penicillin and cephalosporin biosynthesis: 2, 4
- Primary bile acid biosynthesis: 2, 1
- Aminobenzoate degradation: 2, 2
- Tyrosine metabolism: 2, 1
- Carbon fixation in photosynthetic organisms: 2, 2
- D-Alanine metabolism: 2, 2
- Glutathione metabolism: 2, 4
- Taurine and hypotaurine metabolism: 2, 2
- superpathway of phospholipid biosynthesis I (bacteria): 1, 2
- dipicolinate biosynthesis: 1, 2
- ATP biosynthesis: 1, 9
- pyruvate fermentation to hexanol (engineered): 1, 3
- acetoin degradation: 1, 4
- spermine and spermidine degradation I: 1, 1
- superpathway of branched chain amino acid biosynthesis: 1, 1
- enterobacterial common antigen biosynthesis: 1, 1
- vancomycin resistance I: 1, 1
- S-adenosyl-L-methionine cycle I: 1, 1
- molybdenum cofactor biosynthesis: 1, 3
- glycerol degradation I: 1, 1
- 1,3-propanediol biosynthesis (engineered): 1, 2
- arsenic detoxification (mammals): 1, 3
- ophiobolin F biosynthesis: 1, 2
- tetrahydropteridine recycling: 1, 4
- superpathway of purine nucleotides de novo biosynthesis II: 1, 1
- Butirosin and neomycin biosynthesis: 1, 5
- Polycyclic aromatic hydrocarbon degradation: 1, 1
- poly(ribitol phosphate) wall teichoic acid biosynthesis I (B. subtilis): 1, 1
- Styrene degradation: 1, 1
- Chlorocyclohexane and chlorobenzene degradation: 1, 1
- Cyanoamino acid metabolism: 1, 1
- arachidonate metabolites biosynthesis: 1, 1
- aminopropanol phosphate biosynthesis II: 1, 0
- Tryptophan metabolism: 1, 1
- Tropane, piperidine and pyridine alkaloid biosynthesis: 1, 0
- L-lysine biosynthesis I: 1, 1
- rutin degradation: 1, 1
- Benzoate degradation: 1, 1
- sedoheptulose bisphosphate bypass: 1, 1
- D-arabinose degradation II: 1, 1
- pentose phosphate pathway (oxidative branch) I: 1, 1
- Dioxin degradation: 1, 1
- Carbon fixation pathways in prokaryotes: 1, 3
- superoxide radicals degradation: 1, 3
- TCA cycle IV (2-oxoglutarate decarboxylase): 1, 1
- (aminomethyl)phosphonate degradation: 1, 2

Biomass reaction Biomass: 105 H2O + 105.003 ATP + 0.01822 NAD + 0.0002367 NADPH + 0.001053 NADP + 0.000127618 CoA + 0.0008548 PPi + 1e-06 FAD + 1e-06 Pyridoxal phosphate + 0.005253 AMP + 1e-06 Heme + 0.0002215 GDP + 0.0004883 GTP + 0.001153 CMP + 0.0006105 CTP + 1e-06 TPP + 0.002983 Ca2+ + 0.0002924 CDP + 0.0005939 GMP + 0.000206831 10-Formyltetrahydrofolate + 0.6576 K+ + 0.09474 Mg_Mg + 0.003209 fe3 + 0.00014977 mql7 + 0.026 DNA + 0.0655 mRNA + 0.5284 Protein + 0.000273109 ACP + 1e-06 Protein N6-(lipoyl)lysine + 0.2242 Cell wall of B. subtilis + 0.0304 Lipoteichoic acid content + 0.076 Lipid composition of B. subtilis <=> 104.997 ADP + 104.987 Phosphate + Biomass + 0.000273109 apo-ACP + 1e-06 Apoprotein